HOP62 (SysBioChalmers/EnzymeConstrained_humanModels): Glutathione metabolism
Organism: Homo sapiens
17 reactions and 25 genes.

- formylglutathione + H+ + NADH ⇌ hydroxymethylglutathione + NAD+ in the cytosol. HMR_3933 (EC 1.1.1.284), encoded by ADH5. PMID 18288723.
- formylglutathione + H2O → formate + GSH + H+ in the cytosol. HMR_3937 (EC 3.1.2.12), encoded by ESD. PMID 18288723.
- 2 GSH + H2O2 → GSSG + 2 H2O in the cytosol. HMR_4116 (EC 1.11.1.9, 1.11.1.15), encoded by GPX7 or PRDX1 or PRDX6 or PRDX5 or GPX8 or PRDX3 or GPX4 or PRDX2 or GPX3 or GPX1. PMID 12427732, 2229017, 25178, 28781, 4209402, 6882790, 7437054.
- GSSG + H+ + NADH → 2 GSH + NAD+ in the cytosol. HMR_3868 (EC 1.8.1.7), encoded by GSR. PMID 10781871, 12821209, 237878, 31912, 4380255, 8981046, 9621574.
- GSH + H2O → cys-gly + glutamate in the cytosol. HMR_4175 (EC 2.3.2.2, 3.4.11.4), encoded by GGT5 or GGT1 or GGT7. PMID 1968061, 3511062.
- cys-gly + H2O → cysteine + glycine in the cytosol. HMR_4328 (EC 3.4.11.1, 3.4.11.2), encoded by LAP3 or NPEPPS or ANPEP. PMID 16189153, 9751082.
- ATP + cysteine + glutamate → ADP + gamma-glutamyl-cysteine + H+ + Pi in the cytosol. HMR_4324 (EC 6.3.2.2), encoded by GCLC and GCLM. PMID 10218110, 10978506.
- ATP + gamma-glutamyl-cysteine + glycine → ADP + GSH + H+ + Pi in the cytosol. HMR_4326 (EC 6.3.2.3), encoded by GSS. PMID 10978506, 11080313, 2888673.
- alanine [cytosol] + GSH [cytosol] → (5-L-glutamyl)-L-amino acid [extracellular] + cys-gly [extracellular]. HMR_8769 (EC 2.3.2.2), encoded by GGT5 or GGT1 or GGT7.
- (5-L-glutamyl)-L-amino acid [extracellular] → 5-oxoproline [cytosol] + alanine [cytosol]. HMR_8770 (EC 2.3.2.4), encoded by GGCT or GGACT.
- 5-oxoproline + ATP + 2 H2O → ADP + glutamate + H+ + Pi in the cytosol. HMR_3889 (EC 3.5.2.9), encoded by OPLAH. PMID 10078874, 9516961.
- cys-gly + H2O → cysteine + glycine in the extracellular. HMR_4329 (EC 3.4.11.1, 3.4.11.2), encoded by LAP3 or NPEPPS or ANPEP. PMID 16189153, 9751082.
- gamma-glutamyl-cysteine → 5-oxoproline + cysteine in the cytosol. HMR_4708 (EC 2.3.2.4), encoded by GGCT or GGACT. PMID 6137189.
- 2 GSH + H2O2 → GSSG + 2 H2O in the extracellular. HMR_4120 (EC 1.11.1.9, 1.11.1.15), encoded by GPX7 or PRDX1 or PRDX6 or PRDX5 or GPX8 or PRDX3 or GPX4 or PRDX2 or GPX3 or GPX1. PMID 12427732, 2229017, 25178, 28781, 4209402, 6882790, 7437054.
- GSH + H2O → cys-gly + glutamate in the extracellular. HMR_4176 (EC 2.3.2.2, 3.4.11.4), encoded by GGT5 or GGT1 or GGT7. PMID 1968061, 3511062.
- GSSG + H+ + NADH → 2 GSH + NAD+ in the mitochondria. HMR_3869 (EC 1.8.1.7), encoded by GSR. PMID 10781871, 12821209, 237878, 31912, 4380255, 8981046, 9621574.
- 2 GSH + H2O2 → GSSG + 2 H2O in the mitochondria. HMR_4121 (EC 1.11.1.9, 1.11.1.15), encoded by GPX7 or PRDX1 or PRDX6 or PRDX5 or GPX8 or PRDX3 or GPX4 or PRDX2 or GPX3 or GPX1. PMID 12427732, 2229017, 25178, 28781, 4209402, 6882790, 7437054.

Genes: GSR, OPLAH, ADH5, ESD, GPX7, PRDX1, PRDX6, PRDX5, GPX8, PRDX3, GPX4, PRDX2, GPX3, GPX1, GGT5, GGT1, GGT7, GCLC, GCLM, GSS, LAP3, NPEPPS, ANPEP, GGCT, GGACT